Fatty acid elongation in Peptococcaceae bacterium CEB3
Subsystem of 999898.0 (lanl/friendlyNets), a genome-scale metabolic model of Peptococcaceae bacterium CEB3. It holds 18 reactions and 15 genes.
The model file names no subsystems; reactions are grouped by the subsystem or pathway that their identifiers have in BiGG, VMH, KEGG or MetaCyc, so a group may be only a fragment of its pathway.

1. (S)-3-Hydroxyhexadecanoyl-CoA:NAD+ oxidoreductase (rxn03239_c0), EC 1.1.1.211, 1.1.1.35
   NAD + (S)-3-Hydroxyhexadecanoyl-CoA ⇌ NADH + 3-Oxopalmitoyl-CoA + H+  (cytosol)
   Genes: WP_047831543.1

2. myristoyl-CoA:acetylCoA C-myristoyltransferase (rxn02804_c0), EC 2.3.1.155, 2.3.1.16
   Myristoyl-CoA + Acetyl-CoA ⇌ CoA + 3-Oxopalmitoyl-CoA  (cytosol)
   Genes: WP_047827882.1 or WP_047829473.1 or WP_047829461.1 or WP_047831926.1

3. Hexanoyl-CoA:acetyl-CoA C-acyltransferase (rxn03248_c0), EC 2.3.1.16
   Hexanoyl-CoA + Acetyl-CoA ⇌ 3-Oxooctanoyl-CoA + CoA  (cytosol)
   Genes: WP_047827882.1 or WP_047829473.1 or WP_047829461.1 or WP_047831926.1

4. (S)-Hydroxyoctanoyl-CoA:NAD+ oxidoreductase (rxn03246_c0), EC 1.1.1.211, 1.1.1.35
   NAD + (S)-Hydroxyoctanoyl-CoA ⇌ NADH + H+ + 3-Oxooctanoyl-CoA  (cytosol)
   Genes: WP_047831543.1

5. (S)-Hydroxydecanoyl-CoA hydro-lyase (rxn03245_c0), EC 4.2.1.17, 4.2.1.74
   (S)-Hydroxydecanoyl-CoA ⇌ (2E)-Decenoyl-CoA + H2O  (cytosol)
   Genes: WP_047829464.1 or WP_160310154.1 or WP_047829399.1 or WP_053060691.1

6. (S)-3-Hydroxydodecanoyl-CoA hydro-lyase (rxn02911_c0), EC 4.2.1.17, 4.2.1.74
   (S)-3-Hydroxydodecanoyl-CoA ⇌ H2O + (2E)-Dodecenoyl-CoA  (cytosol)
   Genes: WP_047829464.1 or WP_160310154.1 or WP_047829399.1 or WP_053060691.1

7. (S)-3-Hydroxytetradecanoyl-CoA:NAD+ oxidoreductase (rxn06777_c0), EC 1.1.1.211, 1.1.1.35
   (S)-3-Hydroxytetradecanoyl-CoA + NAD ⇌ 3-Oxotetradecanoyl-CoA + NADH + H+  (cytosol)
   Genes: WP_047831543.1

8. Lauroyl-CoA:acetyl-CoA C-acyltransferase (rxn06510_c0), EC 2.3.1.16
   Acetyl-CoA + Lauroyl-CoA ⇌ CoA + 3-Oxotetradecanoyl-CoA  (cytosol)
   Genes: WP_047827882.1 or WP_047829473.1 or WP_047829461.1 or WP_047827882.1 or WP_047829473.1 or WP_047829461.1

9. (S)-3-Hydroxyhexadecanoyl-CoA hydro-lyase (rxn03240_c0), EC 4.2.1.17, 4.2.1.74
   (S)-3-Hydroxyhexadecanoyl-CoA ⇌ (2E)-Hexadecenoyl-CoA + H2O  (cytosol)
   Genes: WP_047829464.1 or WP_160310154.1 or WP_047829399.1 or WP_053060691.1

10. (S)-Hydroxydecanoyl-CoA:NAD+ oxidoreductase (rxn03244_c0), EC 1.1.1.211, 1.1.1.35
   NAD + (S)-Hydroxydecanoyl-CoA ⇌ 3-Oxodecanoyl-CoA + NADH + H+  (cytosol)
   Genes: WP_047831543.1

11. Octanoyl-CoA:acetyl-CoA C-acyltransferase (rxn02680_c0), EC 2.3.1.16
   Acetyl-CoA + Octanoyl-CoA ⇌ CoA + 3-Oxodecanoyl-CoA  (cytosol)
   Genes: WP_047831926.1 or WP_047827882.1 or WP_047829473.1 or WP_047829461.1 or WP_047827882.1 or WP_047829473.1 or WP_047829461.1

12. (S)-Hydroxyoctanoyl-CoA hydro-lyase (rxn03247_c0), EC 4.2.1.17, 4.2.1.74
   (S)-Hydroxyoctanoyl-CoA ⇌ H2O + (2E)-Octenoyl-CoA  (cytosol)
   Genes: WP_047829464.1 or WP_160310154.1 or WP_047829399.1 or WP_053060691.1

13. Decanoyl-CoA:acetyl-CoA C-acyltransferase (rxn03243_c0), EC 2.3.1.16
   Acetyl-CoA + Decanoyl-CoA ⇌ 3-Oxododecanoyl-CoA + CoA  (cytosol)
   Genes: WP_047827882.1 or WP_047829473.1 or WP_047829461.1 or WP_047831926.1 or WP_047827882.1 or WP_047829473.1 or WP_047829461.1

14. (S)-3-Hydroxydodecanoyl-CoA:NAD+ oxidoreductase (rxn03242_c0), EC 1.1.1.211, 1.1.1.35
   NAD + (S)-3-Hydroxydodecanoyl-CoA ⇌ NADH + H+ + 3-Oxododecanoyl-CoA  (cytosol)
   Genes: WP_047831543.1

15. (S)-Hydroxyhexanoyl-CoA:NAD+ oxidoreductase (rxn03249_c0), EC 1.1.1.211, 1.1.1.35
   (S)-Hydroxyhexanoyl-CoA + NAD ⇌ 3-Oxohexanoyl-CoA + NADH + H+  (cytosol)
   Genes: WP_047831543.1 or WP_047829407.1 or WP_047829451.1

16. butanoyl-CoA:acetyl-CoA C-butanoyltransferase (rxn00874_c0), EC 2.3.1.16, 2.3.1.9
   Acetyl-CoA + Butyryl-CoA ⇌ CoA + 3-Oxohexanoyl-CoA  (cytosol)
   Genes: WP_047831926.1 or WP_047827882.1 or WP_047829473.1 or WP_047829461.1 or WP_047828191.1 or WP_047829545.1 or WP_047827882.1 or WP_047829473.1 or WP_047831594.1 or WP_047828187.1 or WP_047829461.1

17. (S)-3-Hydroxytetradecanoyl-CoA hydro-lyase (rxn03241_c0), EC 4.2.1.17, 4.2.1.74
   (S)-3-Hydroxytetradecanoyl-CoA ⇌ H2O + (2E)-Tetradecenoyl-CoA  (cytosol)
   Genes: WP_047829464.1 or WP_160310154.1 or WP_047829399.1 or WP_053060691.1

18. (S)-Hydroxyhexanoyl-CoA hydro-lyase (rxn03250_c0), EC 4.2.1.-, 4.2.1.17, 4.2.1.74
   (S)-Hydroxyhexanoyl-CoA ⇌ H2O + (2E)-Hexenoyl-CoA  (cytosol)
   Genes: WP_047829464.1 or WP_160310154.1 or WP_047829399.1 or WP_053060691.1

Genes: WP_047831543.1, WP_047827882.1, WP_047829473.1, WP_047829461.1, WP_047831926.1, WP_047829464.1, WP_160310154.1, WP_047829399.1, WP_053060691.1, WP_047829407.1, WP_047829451.1, WP_047828191.1, WP_047829545.1, WP_047831594.1, WP_047828187.1